One subsystem of AGORA 1.03 Dialister succinatiphilus YIT 11850, a genome-scale metabolic model of Dialister succinatiphilus YIT 11850: 9 reactions and 5 genes.

reaction | equation | compartment | EC | gene rule | PMID
5aizc decarboxylase | 5-amino-1-(5-phospho-D-ribosyl)imidazole-4-carboxylate + H+ → 5-amino-1-(5-phospho-D-ribosyl)imidazole + CO2 | cytosol | - | (unknown gene and g.27482.CDS.1317) or g.27482.CDS.1317 | -
adenosine hydrolase | Adenosine + H2O → Adenine + D-ribose | cytosol | 3.2.2.1, 3.2.2.7, 3.2.2.8 | g.27482.CDS.613 | -
Purine-Nucleoside Phosphorylase (Deoxyadenosine) | 2-deoxyadenosine + phosphate ⇌ 2-Deoxy-D-ribose 1-phosphate + Adenine | cytosol | 2.4.2.1 | g.27482.CDS.1248 | -
Purine-Nucleoside Phosphorylase (Deoxyguanosine) | Deoxyguanosine + phosphate ⇌ 2-Deoxy-D-ribose 1-phosphate + Guanine | cytosol | 2.4.2.1, 2.4.2.4 | g.27482.CDS.1248 | -
Purine-Nucleoside Phosphorylase (Deoxyinosine) | Deoxyinosine + phosphate ⇌ 2-Deoxy-D-ribose 1-phosphate + Hypoxanthine | cytosol | 2.4.2.1, 2.4.2.4 | g.27482.CDS.1248 | -
Purine-Nucleoside Phosphorylase (Inosine) | Inosine + phosphate ⇌ Hypoxanthine + alpha-D-Ribose 1-phosphate | cytosol | 2.4.2.1, 2.4.2.15 | g.27482.CDS.1248 | -
Purine-Nucleoside Phosphorylase (Guanosine) | Guanosine + phosphate ⇌ Guanine + alpha-D-Ribose 1-phosphate | cytosol | 2.4.2.1, 2.4.2.15 | g.27482.CDS.1248 | -
5-Nucleotidase (IMP) | H2O + IMP → Inosine + phosphate | cytosol | 3.1.3.5, 3.1.3.99 | - | -
xanthine phosphoribosyltransferase | 5-Phospho-alpha-D-ribose 1-diphosphate + Xanthine → Diphosphate + Xanthosine 5-phosphate | cytosol | 2.4.2.22, 2.4.2.8 | g.27482.CDS.356 or g.27482.CDS.71 | -

Subsystem: Purine catabolism